Nucleotide metabolism - Staphylococcus epidermidis ATCC 12228
KEGG pathway sep01232
Organism: Staphylococcus epidermidis ATCC 12228 (Prokaryotes > Bacteria > Bacilli > Staphylococcus)
Derived from the reference map by orthology, which does not show that the pathway is active here.
Class: Pathway map

## Deoxyribonucleotide biosynthesis, ADP/GDP/CDP/UDP => dATP/dGTP/dCTP/dUTP (module M00053, complete in this genome)
1. ADP => dADP. dADP + Thioredoxin disulfide + H2O <=> Thioredoxin + ADP (R02017, EC 1.17.4.1). Catalysed by ribonucleoside-diphosphate reductase alpha chain: SE_0513; ribonucleoside-diphosphate reductase beta chain: SE_0514.
2. dADP <=> dATP. ATP + dADP <=> ADP + dATP (R01137, EC 2.7.4.6). Catalysed by nucleoside-diphosphate kinase: SE_1156.
3. New starting compound: GDP => dGDP. dGDP + Thioredoxin disulfide + H2O <=> GDP + Thioredoxin (R02019, EC 1.17.4.1). Catalysed by ribonucleoside-diphosphate reductase alpha chain: SE_0513; ribonucleoside-diphosphate reductase beta chain: SE_0514.
4. dGDP <=> dGTP. ATP + dGDP <=> ADP + dGTP (R01857, EC 2.7.4.6). Catalysed by nucleoside-diphosphate kinase: SE_1156.
5. New starting compound: CDP => dCDP. dCDP + Thioredoxin disulfide + H2O <=> Thioredoxin + CDP (R02024, EC 1.17.4.1). Catalysed by ribonucleoside-diphosphate reductase alpha chain: SE_0513; ribonucleoside-diphosphate reductase beta chain: SE_0514.
6. dCDP <=> dCTP. ATP + dCDP <=> ADP + dCTP (R02326, EC 2.7.4.6). Catalysed by nucleoside-diphosphate kinase: SE_1156.
7. New starting compound: UDP <=> dUDP. dUDP + Thioredoxin disulfide + H2O <=> Thioredoxin + UDP (R02018, EC 1.17.4.1). Catalysed by ribonucleoside-diphosphate reductase alpha chain: SE_0513; ribonucleoside-diphosphate reductase beta chain: SE_0514.
8. dUDP <=> dUTP. ATP + dUDP <=> ADP + dUTP (R02331, EC 2.7.4.6). Catalysed by nucleoside-diphosphate kinase: SE_1156.

## Guanine ribonucleotide biosynthesis, IMP => GDP,GTP (module M00050, complete in this genome)
1. IMP => Xanthosine 5'-phosphate. IMP + NAD+ + H2O <=> Xanthosine 5'-phosphate + NADH + H+ (R01130, EC 1.1.1.205). Catalysed by IMP dehydrogenase: SE_2348.
2. Xanthosine 5'-phosphate => GMP. ATP + Xanthosine 5'-phosphate + Ammonia <=> AMP + Diphosphate + GMP (R01230, EC 6.3.5.2). Catalysed by GMP synthase (glutamine-hydrolysing): SE_2347. Alternatively: ATP + Xanthosine 5'-phosphate + L-Glutamine + H2O <=> AMP + Diphosphate + GMP + L-Glutamate (R01231, EC 6.3.5.2). Catalysed by GMP synthase (glutamine-hydrolysing): SE_2347.
3. GMP <=> GDP. ATP + GMP <=> ADP + GDP (R00332, EC 2.7.4.8). Catalysed by guanylate kinase: SE_0885.
4. GDP <=> GTP. ATP + GDP <=> ADP + GTP (R00330, EC 2.7.4.6). Catalysed by nucleoside-diphosphate kinase: SE_1156.

## Pyrimidine ribonucleotide biosynthesis, UMP => UDP/UTP,CDP/CTP (module M00052, complete in this genome)
1. UMP <=> UDP. ATP + UMP <=> ADP + UDP (R00158, EC 2.7.4.22). Catalysed by uridylate kinase: SE_0934.
2. UDP <=> UTP. ATP + UDP <=> ADP + UTP (R00156, EC 2.7.4.6). Catalysed by nucleoside-diphosphate kinase: SE_1156.
3. UTP => CTP. ATP + UTP + Ammonia <=> ADP + Orthophosphate + CTP (R00571, EC 6.3.4.2). Catalysed by CTP synthase: SE_1725. Alternatively: ATP + UTP + L-Glutamine + H2O <=> ADP + Orthophosphate + CTP + L-Glutamate (R00573, EC 6.3.4.2). Catalysed by CTP synthase: SE_1725.
4. CTP <=> CDP. ATP + CDP <=> ADP + CTP (R00570, EC 2.7.4.6). Catalysed by nucleoside-diphosphate kinase: SE_1156.

## Adenine ribonucleotide biosynthesis, IMP => ADP,ATP (module M00049, complete in this genome)
1. IMP => N6-(1,2-Dicarboxyethyl)-AMP. GTP + IMP + L-Aspartate <=> GDP + Orthophosphate + N6-(1,2-Dicarboxyethyl)-AMP (R01135, EC 6.3.4.4). Catalysed by adenylosuccinate synthase: SE_0016.
2. N6-(1,2-Dicarboxyethyl)-AMP => AMP. N6-(1,2-Dicarboxyethyl)-AMP <=> Fumarate + AMP (R01083, EC 4.3.2.2). Catalysed by adenylosuccinate lyase: SE_1593.
3. AMP <=> ADP. ATP + AMP <=> 2 ADP (R00127, EC 2.7.4.3). Catalysed by adenylate kinase: SE_1802.
4. ADP <=> ATP. ATP + NDP <=> ADP + Nucleoside triphosphate (R00331, EC 2.7.4.6). Catalysed by nucleoside-diphosphate kinase: SE_1156.

## Pyrimidine deoxyribonucleotide biosynthesis, UDP => dTTP (module M00938, partly present)
1. UDP <=> dUDP. Reaction R02018 (SE_0513, SE_0514), as in step 7 of module M00053.
2. dUDP <=> dUTP. Reaction R02331 (SE_1156), as in step 8 of module M00053.
3. dUTP => dUMP. Reaction R02100. No gene is listed for this step.
4. dUMP => dTMP. dUMP + 5,10-Methylenetetrahydrofolate <=> Dihydrofolate + dTMP (R02101, EC 2.1.1.45). Catalysed by thymidylate synthase: SE_1120.
5. dTMP => dTDP. ATP + dTMP <=> ADP + dTDP (R02094, EC 2.7.4.9). Catalysed by dTMP kinase: SE_2301.
6. dTDP <=> dTTP. ATP + dTDP <=> ADP + dTTP (R02093, EC 2.7.4.6). Catalysed by nucleoside-diphosphate kinase: SE_1156.

## Further reactions
Adenosine => Inosine. Adenosine + H2O <=> Inosine + Ammonia (R01560, EC 3.5.4.4). Catalysed by purine-nucleoside/S-methyl-5'-thioadenosine phosphorylase / adenosine deaminase: SE_0862.
Inosine <=> Hypoxanthine. Inosine + Orthophosphate <=> Hypoxanthine + alpha-D-Ribose 1-phosphate (R01863, EC 2.4.2.1). Catalysed by purine-nucleoside phosphorylase: SE_1737; purine-nucleoside/S-methyl-5'-thioadenosine phosphorylase / adenosine deaminase: SE_0862.
Guanosine <=> Guanine. Guanosine + Orthophosphate <=> Guanine + alpha-D-Ribose 1-phosphate (R02147, EC 2.4.2.1). Catalysed by purine-nucleoside phosphorylase: SE_1737; purine-nucleoside/S-methyl-5'-thioadenosine phosphorylase / adenosine deaminase: SE_0862.
Adenine <=> AMP. AMP + Diphosphate <=> Adenine + 5-Phospho-alpha-D-ribose 1-diphosphate (R00190, EC 2.4.2.7). Catalysed by adenine phosphoribosyltransferase: SE_1317.
Hypoxanthine => IMP. IMP + Diphosphate <=> Hypoxanthine + 5-Phospho-alpha-D-ribose 1-diphosphate (R01132, EC 2.4.2.8). Catalysed by hypoxanthine phosphoribosyltransferase: SE_2273.
GMP => IMP. IMP + Ammonia + NADP+ <=> GMP + NADPH + H+ (R01134, EC 1.7.1.7). Catalysed by GMP reductase: SE_1019.
Deoxyguanosine => dGMP. ATP + Deoxyguanosine <=> ADP + dGMP (R01967, EC 2.7.1.113). Catalysed by deoxyguanosine kinase: SE_0326.
Deoxyguanosine <=> Guanine. Deoxyguanosine + Orthophosphate <=> Guanine + 2-Deoxy-D-ribose 1-phosphate (R01969, EC 2.4.2.1). Catalysed by purine-nucleoside phosphorylase: SE_1737.
Guanine => GMP. GMP + Diphosphate <=> Guanine + 5-Phospho-alpha-D-ribose 1-diphosphate (R01229, EC 2.4.2.22, 2.4.2.8). Catalysed by hypoxanthine phosphoribosyltransferase: SE_2273; xanthine phosphoribosyltransferase: SE_2350.
dGMP <=> dGDP. ATP + dGMP <=> ADP + dGDP (R02090, EC 2.7.4.8). Catalysed by guanylate kinase: SE_0885.
Uracil => UMP. UMP + Diphosphate <=> Uracil + 5-Phospho-alpha-D-ribose 1-diphosphate (R00966, EC 2.4.2.9). Catalysed by uracil phosphoribosyltransferase: SE_1709; pyrimidine operon attenuation protein / uracil phosphoribosyltransferase: SE_0873.
Uridine => UMP. ATP + Uridine <=> ADP + UMP (R00964, EC 2.7.1.48). Catalysed by uridine kinase: SE_1294.
Uridine => UMP. GTP + Uridine <=> GDP + UMP (R00968, EC 2.7.1.48). Catalysed by uridine kinase: SE_1294.
Uridine <=> Uracil. Uridine + Orthophosphate <=> Uracil + alpha-D-Ribose 1-phosphate (R01876, EC 2.4.2.2). Catalysed by pyrimidine-nucleoside phosphorylase: SE_1735.
Cytidine => CMP. ATP + Cytidine <=> ADP + CMP (R00513, EC 2.7.1.48). Catalysed by uridine kinase: SE_1294.
CMP <=> CDP. ATP + CMP <=> ADP + CDP (R00512, EC 2.7.4.25). Catalysed by CMP/dCMP kinase: SE_1166.
Cytidine => CMP. GTP + Cytidine <=> GDP + CMP (R00517, EC 2.7.1.48). Catalysed by uridine kinase: SE_1294.
Cytidine => Uridine. Cytidine + H2O <=> Uridine + Ammonia (R01878, EC 3.5.4.5). Catalysed by cytidine deaminase: SE_1255.
Cytidine <=> Cytosine. Cytidine + Orthophosphate <=> Cytosine + alpha-D-Ribose 1-phosphate (R02296, EC 2.4.2.2). Catalysed by pyrimidine-nucleoside phosphorylase: SE_1735.
dCMP => dUMP. dCMP + H2O <=> dUMP + Ammonia (R01663, EC 3.5.4.12). Catalysed by dCMP deaminase: SE_1275.
dUMP => dUDP. ATP + dUMP <=> ADP + dUDP (R02098, EC 2.7.4.9). Catalysed by dTMP kinase: SE_2301.
Deoxyuridine => dUMP. ATP + Deoxyuridine <=> ADP + dUMP (R02099, EC 2.7.1.21). Catalysed by thymidine kinase: SE_1717.
Deoxycytidine => dCMP. ATP + Deoxycytidine <=> ADP + dCMP (R01666, EC 2.7.1.74). Catalysed by deoxyadenosine/deoxycytidine kinase: SE_0325.
dCMP <=> dCDP. ATP + dCMP <=> ADP + dCDP (R01665, EC 2.7.4.25). Catalysed by CMP/dCMP kinase: SE_1166.
Deoxycytidine => Deoxyuridine. Deoxycytidine + H2O <=> Deoxyuridine + Ammonia (R02485, EC 3.5.4.5). Catalysed by cytidine deaminase: SE_1255.
Thymidine => dTMP. ATP + Thymidine <=> ADP + dTMP (R01567, EC 2.7.1.21). Catalysed by thymidine kinase: SE_1717.
Thymidine <=> Thymine. Thymidine + Orthophosphate <=> Thymine + 2-Deoxy-D-ribose 1-phosphate (R01570, EC 2.4.2.2). Catalysed by pyrimidine-nucleoside phosphorylase: SE_1735.
Adenosine <=> Adenine. Adenosine + Orthophosphate <=> Adenine + alpha-D-Ribose 1-phosphate (R01561, EC 2.4.2.1). Catalysed by purine-nucleoside phosphorylase: SE_1737; purine-nucleoside/S-methyl-5'-thioadenosine phosphorylase / adenosine deaminase: SE_0862.
Xanthine => Xanthosine 5'-phosphate. Xanthosine 5'-phosphate + Diphosphate <=> Xanthine + 5-Phospho-alpha-D-ribose 1-diphosphate (R02142, EC 2.4.2.22, 2.4.2.8). Catalysed by hypoxanthine phosphoribosyltransferase: SE_2273; xanthine phosphoribosyltransferase: SE_2350.
Xanthosine <=> Xanthine. Xanthosine + Orthophosphate <=> Xanthine + alpha-D-Ribose 1-phosphate (R02297, EC 2.4.2.1). Catalysed by purine-nucleoside phosphorylase: SE_1737.
ATP => dATP. ATP + Formate <=> dATP + CO2 + H2O (R11634, EC 1.1.98.6). Catalysed by ribonucleoside-triphosphate reductase (formate): SE_2172.
GTP => dGTP. GTP + Formate <=> dGTP + CO2 + H2O (R11633, EC 1.1.98.6). Catalysed by ribonucleoside-triphosphate reductase (formate): SE_2172.
UTP => dUTP. UTP + Formate <=> dUTP + CO2 + H2O (R11635, EC 1.1.98.6). Catalysed by ribonucleoside-triphosphate reductase (formate): SE_2172.
CTP => dCTP. CTP + Formate <=> dCTP + CO2 + H2O (R11636, EC 1.1.98.6). Catalysed by ribonucleoside-triphosphate reductase (formate): SE_2172.
XTP => Xanthosine 5'-phosphate. XTP + H2O <=> Xanthosine 5'-phosphate + Diphosphate (R02720, EC 3.6.1.66). Catalysed by XTP/dITP diphosphohydrolase: SE_0844.
dIDP <=> dITP. ATP + dIDP <=> ADP + dITP (R03530, EC 2.7.4.6). Catalysed by nucleoside-diphosphate kinase: SE_1156.
dITP => 2'-Deoxyinosine 5'-phosphate. dITP + H2O <=> 2'-Deoxyinosine 5'-phosphate + Diphosphate (R03531, EC 3.6.1.66). Catalysed by XTP/dITP diphosphohydrolase: SE_0844.
Deoxyinosine <=> Hypoxanthine. Deoxyinosine + Orthophosphate <=> Hypoxanthine + 2-Deoxy-D-ribose 1-phosphate (R02748, EC 2.4.2.1). Catalysed by purine-nucleoside phosphorylase: SE_1737.
IDP <=> ITP. ATP + IDP <=> ADP + ITP (R00722, EC 2.7.4.6). Catalysed by nucleoside-diphosphate kinase: SE_1156.
dAMP <=> dADP. ATP + dAMP <=> ADP + dADP (R01547, EC 2.7.4.3). Catalysed by adenylate kinase: SE_1802.
Deoxyadenosine => dAMP. ATP + Deoxyadenosine <=> ADP + dAMP (R02089, EC 2.7.1.76). Catalysed by deoxyadenosine/deoxycytidine kinase: SE_0325.
Deoxyadenosine <=> Adenine. Deoxyadenosine + Orthophosphate <=> Adenine + 2-Deoxy-D-ribose 1-phosphate (R02557, EC 2.4.2.1). Catalysed by purine-nucleoside phosphorylase: SE_1737.

## Modules complete in this genome
Adenine ribonucleotide biosynthesis, IMP => ADP,ATP (M00049)
Guanine ribonucleotide biosynthesis, IMP => GDP,GTP (M00050)
Pyrimidine ribonucleotide biosynthesis, UMP => UDP/UTP,CDP/CTP (M00052)
Deoxyribonucleotide biosynthesis, ADP/GDP/CDP/UDP => dATP/dGTP/dCTP/dUTP (M00053)
